Model Exported from COBRA Toolbox (Porthmeus/MeMoMe): (50) Glutathione- glutathione degradation
Organism: an organism or community that the file does not name
19 reactions.

1. membrane alanyl aminopeptidase, EC 3.4.11.1, 3.4.11.2, 3.4.11.23
   H2O + Cys-Gly <=> Glycine + L-Cysteine  (cytosol)

2. aminopeptidase, EC 3.4.13.18
   H2O + gly-asp-L <=> Glycine + L-Aspartate  (cytosol)

3. Gly-Cys aminopeptidase, EC 3.4.11.2
   H2O + Gly-Cys <=> Glycine + L-Cysteine  (cytosol)

4. aminopeptidase
   H2O + gly-asn-L <=> Glycine + L-Asparagine  (cytosol)

5. Gly-Leu aminopeptidase, EC 3.4.11.2
   H2O + Gly-Leu <=> Glycine + L-Leucine  (cytosol)

6. aminopeptidase, EC 3.4.13.18
   H2O + L-alanylglycine <=> Glycine + L-Alanine  (cytosol)

7. aminopeptidase, EC 3.4.13.18
   H2O + Gly-Gln <=> Glycine + L-Glutamine  (cytosol)

8. Gly-Phe aminopeptidase, EC 3.4.11.2
   H2O + Gly-Phe <=> Glycine + L-Phenylalanine  (cytosol)

9. aminopeptidase
   H2O + gly-glu-L <=> L-Glutamate + Glycine  (cytosol)

10. aminopeptidase
   H2O + ala-L-glu-L <=> L-Glutamate + L-Alanine  (cytosol)

11. aminopeptidase
   H2O + H+ + met-L-ala-L <=> L-Alanine + L-Methionine  (cytosol)

12. aminopeptidase
   H2O + ala-L-Thr-L <=> L-Alanine + L-Threonine  (cytosol)

13. aminopeptidase, EC 3.4.13.18
   H2O + ala-L-asp-L <=> L-Alanine + L-Aspartate  (cytosol)

14. aminopeptidase, EC 3.4.13.18
   H2O + Ala-His <=> L-Alanine + L-Histidine  (cytosol)

15. aminopeptidase, EC 3.4.13.18
   H2O + Ala-Gln <=> L-Alanine + L-Glutamine  (cytosol)

16. aminopeptidase, EC 3.4.13.18
   H2O + Gly-Met <=> Glycine + L-Methionine  (cytosol)

17. Gly-Try aminopeptidase, EC 3.4.11.2
   H2O + Gly-Tyr <=> Glycine + L-Tyrosine  (cytosol)

18. aminopeptidase
   H2O + gly-pro-L => Glycine + L-Proline  (cytosol)

19. aminopeptidase, EC 3.4.13.18
   H2O + Ala-Leu => L-Alanine + L-Leucine  (cytosol)